One subsystem of blankName (SysBioChalmers/Yarrowia_Multifactor), a genome-scale metabolic model of Yarrowia lipolytica CLIB122: 71 reactions and 15 genes.

- H+_p+1 + oxygen + decane + NADPH + 6.68677 prot_Q6CFY4 => decanol + H2O + NADP(+) in the cytoplasm. alkane oxidase (C10), encoded by YALI0B02544g.
- decanol + H2O + NADP(+) + 7.21093 prot_Q6CFY4 => H+_p+1 + oxygen + decane + NADPH in the cytoplasm. alkane oxidase (C10) (reversible), encoded by YALI0B02544g.
- H+_p+1 + oxygen + decane + NADPH + 6.08492 prot_Q6CBB8 => decanol + H2O + NADP(+) in the cytoplasm. alkane oxidase (C10), encoded by YALI0C20265g.
- decanol + H2O + NADP(+) + 6.54909 prot_Q6CBB8 => H+_p+1 + oxygen + decane + NADPH in the cytoplasm. alkane oxidase (C10) (reversible), encoded by YALI0C20265g.
- 2 H+_p+1 + 2 NADH + decanal + 25.3466 prot_Q6C4K6 => 2 NAD + decanol + H2O in the cytoplasm. long-chain alcohol dehydrogenase (C10) (reversible), encoded by YALI0E25982g.
- 2 NAD + decanol + H2O + 49.966 prot_Q6C4K6 => 2 H+_p+1 + 2 NADH + decanal in the cytoplasm. long-chain alcohol dehydrogenase (C10), encoded by YALI0E25982g.
- 2 H+_p+1 + 2 NADH + decanal + 1.47295 prot_F2Z6H3 => 2 NAD + decanol + H2O in the cytoplasm. long-chain alcohol dehydrogenase (C10) (reversible), encoded by YALI0B13816g.
- 2 NAD + decanol + H2O + 2.46893 prot_F2Z6H3 => 2 H+_p+1 + 2 NADH + decanal in the cytoplasm. long-chain alcohol dehydrogenase (C10), encoded by YALI0B13816g.
- H+_p+1 + oxygen + dodecane + NADPH + 3.82989 prot_Q6C297 => dodecanol + H2O + NADP(+) in the cytoplasm. alkane oxidase (C12), encoded by YALI0F09603g.
- dodecanol + H2O + NADP(+) + 4.18849 prot_Q6C297 => H+_p+1 + oxygen + dodecane + NADPH in the cytoplasm. alkane oxidase (C12) (reversible), encoded by YALI0F09603g.
- H+_p+1 + oxygen + dodecane + NADPH + 0.00214504 prot_Q6C7T0 => dodecanol + H2O + NADP(+) in the cytoplasm. alkane oxidase (C12), encoded by YALI0D25630g.
- dodecanol + H2O + NADP(+) + 2.59129 prot_Q6C7T0 => H+_p+1 + oxygen + dodecane + NADPH in the cytoplasm. alkane oxidase (C12) (reversible), encoded by YALI0D25630g.
- H+_p+1 + oxygen + dodecane + NADPH => dodecanol + H2O + NADP(+) in the cytoplasm. alkane oxidase (C12), encoded by YALI0E07787g.
- dodecanol + H2O + NADP(+) => H+_p+1 + oxygen + dodecane + NADPH in the cytoplasm. alkane oxidase (C12) (reversible), encoded by YALI0E07787g.
- H+_p+1 + oxygen + dodecane + NADPH + 0.00214082 prot_Q6CGT5 => dodecanol + H2O + NADP(+) in the cytoplasm. alkane oxidase (C12), encoded by YALI0A16379g.
- dodecanol + H2O + NADP(+) + 1.04782 prot_Q6CGT5 => H+_p+1 + oxygen + dodecane + NADPH in the cytoplasm. alkane oxidase (C12) (reversible), encoded by YALI0A16379g.
- H+_p+1 + oxygen + dodecane + NADPH + 1.10552 prot_Q6C5R5 => dodecanol + H2O + NADP(+) in the cytoplasm. alkane oxidase (C12), encoded by YALI0E15818g.
- dodecanol + H2O + NADP(+) + 1.17733 prot_Q6C5R5 => H+_p+1 + oxygen + dodecane + NADPH in the cytoplasm. alkane oxidase (C12) (reversible), encoded by YALI0E15818g.
- H+_p+1 + oxygen + dodecane + NADPH + 10.072 prot_Q6CAJ7 => dodecanol + H2O + NADP(+) in the cytoplasm. alkane oxidase (C12), encoded by YALI0D02167g.
- dodecanol + H2O + NADP(+) + 15.5341 prot_Q6CAJ7 => H+_p+1 + oxygen + dodecane + NADPH in the cytoplasm. alkane oxidase (C12) (reversible), encoded by YALI0D02167g.
- H+_p+1 + oxygen + dodecane + NADPH + 0.00213706 prot_Q6CGX5 => dodecanol + H2O + NADP(+) in the cytoplasm. alkane oxidase (C12), encoded by YALI0A15147g.
- dodecanol + H2O + NADP(+) + 0.0793069 prot_Q6CGX5 => H+_p+1 + oxygen + dodecane + NADPH in the cytoplasm. alkane oxidase (C12) (reversible), encoded by YALI0A15147g.
- H+_p+1 + oxygen + dodecane + NADPH + 0.00216965 prot_Q6C6P0 => dodecanol + H2O + NADP(+) in the cytoplasm. alkane oxidase (C12), encoded by YALI0E07766g.
- dodecanol + H2O + NADP(+) + 0.624901 prot_Q6C6P0 => H+_p+1 + oxygen + dodecane + NADPH in the cytoplasm. alkane oxidase (C12) (reversible), encoded by YALI0E07766g.
- 2 H+_p+1 + 2 NADH + dodecanal + 161.373 prot_F2Z623 => 2 NAD + dodecanol + H2O in the cytoplasm. long-chain alcohol dehydrogenase (C12) (reversible), encoded by YALI0B01848g.
- 2 NAD + dodecanol + H2O + 174.262 prot_F2Z623 => 2 H+_p+1 + 2 NADH + dodecanal in the cytoplasm. long-chain alcohol dehydrogenase (C12), encoded by YALI0B01848g.
- 2 H+_p+1 + 2 NADH + dodecanal + 1.56963 prot_F2Z6H3 => 2 NAD + dodecanol + H2O in the cytoplasm. long-chain alcohol dehydrogenase (C12) (reversible), encoded by YALI0B13816g.
- 2 NAD + dodecanol + H2O + 2.42276 prot_F2Z6H3 => 2 H+_p+1 + 2 NADH + dodecanal in the cytoplasm. long-chain alcohol dehydrogenase (C12), encoded by YALI0B13816g.
- H+_p+1 + oxygen + hexadecane + NADPH + 3.91882 prot_Q6C297 => hexadecanol + H2O + NADP(+) in the cytoplasm. alkane oxidase (C16), encoded by YALI0F09603g.
- hexadecanol + H2O + NADP(+) + 4.1768 prot_Q6C297 => H+_p+1 + oxygen + hexadecane + NADPH in the cytoplasm. alkane oxidase (C16) (reversible), encoded by YALI0F09603g.
- H+_p+1 + oxygen + hexadecane + NADPH + 0.00214504 prot_Q6C7T0 => hexadecanol + H2O + NADP(+) in the cytoplasm. alkane oxidase (C16), encoded by YALI0D25630g.
- hexadecanol + H2O + NADP(+) + 2.48048 prot_Q6C7T0 => H+_p+1 + oxygen + hexadecane + NADPH in the cytoplasm. alkane oxidase (C16) (reversible), encoded by YALI0D25630g.
- H+_p+1 + oxygen + hexadecane + NADPH => hexadecanol + H2O + NADP(+) in the cytoplasm. alkane oxidase (C16), encoded by YALI0E07787g.
- hexadecanol + H2O + NADP(+) => H+_p+1 + oxygen + hexadecane + NADPH in the cytoplasm. alkane oxidase (C16) (reversible), encoded by YALI0E07787g.
- H+_p+1 + oxygen + hexadecane + NADPH + 0.00214082 prot_Q6CGT5 => hexadecanol + H2O + NADP(+) in the cytoplasm. alkane oxidase (C16), encoded by YALI0A16379g.
- hexadecanol + H2O + NADP(+) + 1.01569 prot_Q6CGT5 => H+_p+1 + oxygen + hexadecane + NADPH in the cytoplasm. alkane oxidase (C16) (reversible), encoded by YALI0A16379g.
- H+_p+1 + oxygen + hexadecane + NADPH + 1.08739 prot_Q6C5R5 => hexadecanol + H2O + NADP(+) in the cytoplasm. alkane oxidase (C16), encoded by YALI0E15818g.
- hexadecanol + H2O + NADP(+) + 1.14102 prot_Q6C5R5 => H+_p+1 + oxygen + hexadecane + NADPH in the cytoplasm. alkane oxidase (C16) (reversible), encoded by YALI0E15818g.
- H+_p+1 + oxygen + hexadecane + NADPH + 11.5389 prot_Q6CAJ7 => hexadecanol + H2O + NADP(+) in the cytoplasm. alkane oxidase (C16), encoded by YALI0D02167g.
- hexadecanol + H2O + NADP(+) + 15.749 prot_Q6CAJ7 => H+_p+1 + oxygen + hexadecane + NADPH in the cytoplasm. alkane oxidase (C16) (reversible), encoded by YALI0D02167g.
- H+_p+1 + oxygen + hexadecane + NADPH + 0.00213706 prot_Q6CGX5 => hexadecanol + H2O + NADP(+) in the cytoplasm. alkane oxidase (C16), encoded by YALI0A15147g.
- hexadecanol + H2O + NADP(+) + 0.0771801 prot_Q6CGX5 => H+_p+1 + oxygen + hexadecane + NADPH in the cytoplasm. alkane oxidase (C16) (reversible), encoded by YALI0A15147g.
- H+_p+1 + oxygen + hexadecane + NADPH + 0.00216965 prot_Q6C6P0 => hexadecanol + H2O + NADP(+) in the cytoplasm. alkane oxidase (C16), encoded by YALI0E07766g.
- hexadecanol + H2O + NADP(+) + 0.605612 prot_Q6C6P0 => H+_p+1 + oxygen + hexadecane + NADPH in the cytoplasm. alkane oxidase (C16) (reversible), encoded by YALI0E07766g.
- 2 H+_p+1 + 2 NADH + hexadecanal + 164.857 prot_F2Z623 => 2 NAD + hexadecanol + H2O in the cytoplasm. long-chain alcohol dehydrogenase (C16) (reversible), encoded by YALI0B01848g.
- 2 NAD + hexadecanol + H2O + 177.578 prot_F2Z623 => 2 H+_p+1 + 2 NADH + hexadecanal in the cytoplasm. long-chain alcohol dehydrogenase (C16), encoded by YALI0B01848g.
- 2 H+_p+1 + 2 NADH + hexadecanal + 1.7011 prot_F2Z6H3 => 2 NAD + hexadecanol + H2O in the cytoplasm. long-chain alcohol dehydrogenase (C16) (reversible), encoded by YALI0B13816g.
- 2 NAD + hexadecanol + H2O + 2.36423 prot_F2Z6H3 => 2 H+_p+1 + 2 NADH + hexadecanal in the cytoplasm. long-chain alcohol dehydrogenase (C16), encoded by YALI0B13816g.
- 2 H+_p+1 + 2 NADH + hexadecanal + 5.05919 prot_F2Z6J3 => 2 NAD + hexadecanol + H2O in the cytoplasm. long-chain alcohol dehydrogenase (C16) (reversible), encoded by YALI0F01320g.
- 2 NAD + hexadecanol + H2O + 9.08852 prot_F2Z6J3 => 2 H+_p+1 + 2 NADH + hexadecanal in the cytoplasm. long-chain alcohol dehydrogenase (C16), encoded by YALI0F01320g.
- oxygen + hexadecanol + 3.64257 prot_Q6CEP8 => hexadecanal + hydrogen peroxide in the cytoplasm. long-chain alcohol oxidase (C16), encoded by YALI0B14014g.
- NAD + dodecanal + H2O + 2.94042 prot_Q6C297 => 2 H+_p+1 + decanoate + NADH in the cytoplasm. long-chain aldehyde dehydrogenase (C12), encoded by YALI0F09603g.
- NAD + dodecanal + H2O + 1.80971 prot_Q6C7T0 => 2 H+_p+1 + decanoate + NADH in the cytoplasm. long-chain aldehyde dehydrogenase (C12), encoded by YALI0D25630g.
- NAD + dodecanal + H2O => 2 H+_p+1 + decanoate + NADH in the cytoplasm. long-chain aldehyde dehydrogenase (C12), encoded by YALI0E07787g.
- NAD + dodecanal + H2O + 0.672151 prot_Q6CGT5 => 2 H+_p+1 + decanoate + NADH in the cytoplasm. long-chain aldehyde dehydrogenase (C12), encoded by YALI0A16379g.
- NAD + dodecanal + H2O + 0.708343 prot_Q6C5R5 => 2 H+_p+1 + decanoate + NADH in the cytoplasm. long-chain aldehyde dehydrogenase (C12), encoded by YALI0E15818g.
- NAD + dodecanal + H2O + 4.95526 prot_Q6CAJ7 => 2 H+_p+1 + decanoate + NADH in the cytoplasm. long-chain aldehyde dehydrogenase (C12), encoded by YALI0D02167g.
- NAD + dodecanal + H2O + 0.0462906 prot_Q6CGX5 => 2 H+_p+1 + decanoate + NADH in the cytoplasm. long-chain aldehyde dehydrogenase (C12), encoded by YALI0A15147g.
- NAD + dodecanal + H2O + 0.394876 prot_Q6C6P0 => 2 H+_p+1 + decanoate + NADH in the cytoplasm. long-chain aldehyde dehydrogenase (C12), encoded by YALI0E07766g.
- oxygen + dodecanol + 3.77151 prot_Q6CEP8 => dodecanal + hydrogen peroxide in the cytoplasm. long-chain alcohol oxidase (C12), encoded by YALI0B14014g.
- NAD + decanal + H2O + 2.16357 prot_Q6CEP8 => 2 H+_p+1 + decanoate + NADH in the cytoplasm. long-chain aldehyde dehydrogenase (C10), encoded by YALI0B14014g.
- NAD + decanal + H2O + 2.70579 prot_Q6C297 => 2 H+_p+1 + decanoate + NADH in the cytoplasm. long-chain aldehyde dehydrogenase (C16), encoded by YALI0F09603g.
- NAD + decanal + H2O + 1.68065 prot_Q6C7T0 => 2 H+_p+1 + decanoate + NADH in the cytoplasm. long-chain aldehyde dehydrogenase (C16), encoded by YALI0D25630g.
- NAD + decanal + H2O => 2 H+_p+1 + decanoate + NADH in the cytoplasm. long-chain aldehyde dehydrogenase (C16), encoded by YALI0E07787g.
- NAD + decanal + H2O + 0.632419 prot_Q6CGT5 => 2 H+_p+1 + decanoate + NADH in the cytoplasm. long-chain aldehyde dehydrogenase (C16), encoded by YALI0A16379g.
- NAD + decanal + H2O + 0.64096 prot_Q6C5R5 => 2 H+_p+1 + decanoate + NADH in the cytoplasm. long-chain aldehyde dehydrogenase (C16), encoded by YALI0E15818g.
- NAD + decanal + H2O + 4.73675 prot_Q6CAJ7 => 2 H+_p+1 + decanoate + NADH in the cytoplasm. long-chain aldehyde dehydrogenase (C16), encoded by YALI0D02167g.
- NAD + decanal + H2O + 0.0420696 prot_Q6CGX5 => 2 H+_p+1 + decanoate + NADH in the cytoplasm. long-chain aldehyde dehydrogenase (C16), encoded by YALI0A15147g.
- NAD + decanal + H2O + 0.370552 prot_Q6C6P0 => 2 H+_p+1 + decanoate + NADH in the cytoplasm. long-chain aldehyde dehydrogenase (C16), encoded by YALI0E07766g.
- oxygen + decanol + 7.21093 prot_Q6CFY4 => decanal + hydrogen peroxide in the cytoplasm. long-chain alcohol oxidase (C10), encoded by YALI0B02544g.
- oxygen + decanol + 6.54909 prot_Q6CBB8 => decanal + hydrogen peroxide in the cytoplasm. long-chain alcohol oxidase (C10), encoded by YALI0C20265g.

Subsystem: Alkane metabolism